17522 (SBRG/Pseudomonas_putida_GEMs): Anaplerotic Reactions
Organism: an organism or community that the file does not name
7 reactions and 9 genes.
The model file names no subsystems; reactions are grouped by the subsystem or pathway that their identifiers have in BiGG, VMH, KEGG or MetaCyc, so a group may be only a fragment of its pathway.

1. Isocitrate lyase, EC 4.1.3.1
   Isocitrate => Glyoxylate + Succinate  (cytosol)
   Genes: PP_4116

2. malate synthase, EC 4.1.3.2
   Acetyl-CoA + Glyoxylate + H2O => CoA + H+ + L-Malate  (cytosol)
   Genes: PP_0356

3. malic enzyme NADP, EC 1.1.1.40
   L-Malate + NADP+ => CO2 + NADPH + Pyruvate  (cytosol)
   Genes: PP_5085

4. inorganic diphosphatase, EC 3.6.1.1
   H2O + Diphosphate => H+ + 2 Phosphate  (cytosol)
   Genes: PP_1620 or PP_5216 or 12633_00618

5. inorganic triphosphatase, EC 3.6.1.1
   H2O + Inorganic triphosphate => H+ + Phosphate + Diphosphate  (cytosol)
   Genes: PP_5216

6. phosphoenolpyruvate carboxylase, EC 4.1.1.31
   CO2 + H2O + Phosphoenolpyruvate => H+ + Oxaloacetate + Phosphate  (cytosol)
   Genes: 12633_01131

7. phosphoenolpyruvate carboxykinase, EC 4.1.1.49
   ATP + Oxaloacetate => ADP + CO2 + Phosphoenolpyruvate  (cytosol)
   Genes: PP_0253 or 12633_00274